Path2Models BMID000000141398: Glycosphingolipid biosynthesis - ganglio series
Organism: Prevotella denticola (strain F0289)
2 reactions and 2 genes.
The model assigns no subsystems; reactions are grouped by the KEGG pathway of their KEGG reaction, so a group may be only a fragment of its pathway. Arrows are two-way because the pipeline did not curate directions.

reaction | equation | compartment | EC | gene rule | PMID
(N-Acetylneuraminyl)-galactosylglucosylceramide N-acetylgalactosaminyltransferase | H(+) + UDP + beta-D-GalNAc-(1->4)-[alpha-Neu5Ac-(2->3)]-beta-D-Gal-(1->4)-beta-D-Glc-(1<->1')-Cer ⇌ UDP-N-acetyl-alpha-D-galactosamine + alpha-N-acetylneuraminyl-(2->3)-alpha-D-galactosyl-(1->4)-beta-D-glucosyl-(1<->1)-ceramide | intracellular | 2.4.1.165, 2.4.1.92 | HMPREF9137_0207 or HMPREF9137_2292 | -
N-Acetyl-D-galactosaminyl-(N-acetylneuraminyl)-D-galactosyl-D- glucosylceramide N-acetylhexosaminohydrolase | H2O + beta-D-GalNAc-(1->4)-[alpha-Neu5Ac-(2->3)]-beta-D-Gal-(1->4)-beta-D-Glc-(1<->1')-Cer ⇌ N-acetyl-D-galactosamine + alpha-N-acetylneuraminyl-(2->3)-alpha-D-galactosyl-(1->4)-beta-D-glucosyl-(1<->1)-ceramide | intracellular | 3.2.1.52 | HMPREF9137_0207 or HMPREF9137_2292 | -